Purine metabolism in Helicobacter pylori 26695
Subsystem of Helicobacter_pylori_26695_GCF_000307795.1 (wupeng1998/PEAR), a genome-scale metabolic model of Helicobacter pylori 26695. It holds 3 reactions and 3 genes.
The model file names no subsystems; reactions are grouped by the subsystem or pathway that their identifiers have in BiGG, VMH, KEGG or MetaCyc, so a group may be only a fragment of its pathway.

reaction | equation | compartment | EC | gene rule | PMID
Nucleoside diphosphate kinase  ATPIDP | ATP + IDP ⇌ ADP + ITP | cytosol | 2.7.4.6 | WP_000813744.1 | -
Adenine phosphoribosyltransferase | C04051 + 5-Phospho-alpha-D-ribose 1-diphosphate → 5-Amino-1-(5-Phospho-D-ribosyl)imidazole-4-carboxamide + Diphosphate | cytosol | 2.4.2.7 | WP_001006135.1 | -
X | ADP + ATP + 4 H+ → P1,P3-Bis(5-adenosyl) triphosphate + Diphosphate | cytosol | - | WP_000492582.1 | -

Genes: WP_000813744.1, WP_001006135.1, WP_000492582.1